One subsystem of Model Exported from COBRA Toolbox (emilpaulitz/PCM), a genome-scale metabolic model of an organism or community that the file does not name: 5 reactions and 1 gene.

- H2O, water + NAD+ + 0.00900115 prot_Q94A82 -> Adenosine 5-monophosphate + 2 H+, proton + Nicotinamide D-ribonucleotide in the chloroplast. NAD+ phosphohydrolase (EC 3.6.1.22, 3.6.1.9), encoded by At5g20070. Rhea 11800, 11801; KEGG R00103; MetaNetX MNXR145755. Imported from aragem model, gpr from Uniprot
- H2O, water + H+, proton + Nicotinamide + 0.447731 prot_standard -> Nicotinate + Ammonia in the chloroplast. nicotinamide amidohydrolase (EC 3.5.1.19), no gene assigned. Rhea 14545, 14546; KEGG R01268; MetaNetX MNXR101977. Evidence and GPR from Uniprot or BRENDA
- H2O, water + Adenosine 5-triphosphate + Nicotinate + 5-Phosphoribosyl 1-pyrophosphate + 0.447731 prot_standard -> Adenosine 5-diphosphate + Orthophosphate + Diphosphate, Pyrophosphate + H+, proton + Nicotinic acid ribonucleotide in the chloroplast. 5-phospho-alpha-D-ribose 1-diphosphate:nicotinate ligase (ADP, diphosphate-forming) (EC 6.3.4.21), no gene assigned. Rhea 36163, 36164; KEGG R01724; MetaNetX MNXR188489. Evidence and GPR from Uniprot or BRENDA
- Adenosine 5-triphosphate + H+, proton + Nicotinic acid ribonucleotide + 0.447731 prot_standard -> Diphosphate, Pyrophosphate + Deamino-NAD+ in the chloroplast. ATP:nicotinamide-nucleotide adenylyltransferase (EC 2.7.7.1, 2.7.7.18), no gene assigned. Rhea 22860, 22861; KEGG R03005; MetaNetX MNXR188513. Evidence and GPR from Uniprot or BRENDA
- H2O, water + Adenosine 5-triphosphate + Glutamine + Deamino-NAD+ + 0.447731 prot_standard -> Adenosine 5-monophosphate + Diphosphate, Pyrophosphate + Glutamate + H+, proton + NAD+ in the chloroplast. deamido-NAD+:L-glutamine amido-ligase (AMP-forming) (EC 6.3.5.1), no gene assigned. Rhea 24384, 24385; KEGG R00257; MetaNetX MNXR190938. Evidence and GPR from Uniprot or BRENDA

Subsystem: MetaCyc:NAD salvage (plants)